One subsystem of AGORA 1.03 Capnocytophaga granulosa ATCC 51502, a genome-scale metabolic model of Capnocytophaga granulosa ATCC 51502: 3 reactions and 3 genes.

1. 6, 7-Dihydropteridine Reductase, EC 1.5.1.34
   6,7-dihydrobiopterin + H+ + NADH → NAD+ + 5,6,7,8-tetrahydrobiopterin  (cytosol)
   Genes: g.32240.CDS.1606 or g.32240.CDS.1214

2. GTP Cyclohydrolase I, EC 3.5.4.16
   GTP + H2O → 7,8-dihydroneopterin 3-triphosphate(4-) + Formate + H+  (cytosol)
   Genes: 641143.3.peg.1811

3. NADPH:6, 7-Dihydropteridine Oxidoreductase Ec:1.5.1.34
   6,7-dihydrobiopterin + H+ + NADPH → NADP+ + 5,6,7,8-tetrahydrobiopterin  (cytosol)
   Genes: g.32240.CDS.1606 or g.32240.CDS.1214

Subsystem: Tetrahydrobiopterin metabolism